Arginine and proline metabolism in Rickettsia prowazekii str. Madrid E
Subsystem of KBase model GCF_000195735.1, a genome-scale metabolic model of Rickettsia prowazekii str. Madrid E. It holds 6 reactions.
The model file names no subsystems; reactions are grouped by the subsystem or pathway that their identifiers have in BiGG, VMH, KEGG or MetaCyc, so a group may be only a fragment of its pathway.

1. L-glutamate 5-semialdehyde dehydratase (spontaneous) (rxn02374_c0)
   L-Glutamate5-semialdehyde -> H2O + H+ + 1-Pyrroline-5-carboxylate  (cytosol)

2. L-Proline:NADP+ 5-oxidoreductase (rxn00931_c0), EC 1.5.1.2
   NADPH + 2 H+ + 1-Pyrroline-5-carboxylate -> NADP + L-Proline  (cytosol)

3. L-Ornithine:2-oxo-acid aminotransferase (rxn00467_c0), EC 2.6.1.13
   L-Glutamate + L-Glutamate5-semialdehyde -> 2-Oxoglutarate + Ornithine  (cytosol)

4. L-ornithine carboxy-lyase (putrescine-forming) (rxn00470_c0), EC 4.1.1.17
   Ornithine + H+ -> CO2 + Putrescine  (cytosol)

5. 4-aminobutanal:NAD+ 1-oxidoreductase (rxn01851_c0), EC 1.2.1.-, 1.2.1.19, 1.2.1.3
   NADH + 2 H+ + GABA -> H2O + NAD + 4-Aminobutanal  (cytosol)

6. Spermidine:(acceptor) oxidoreductase (rxn01401_c0), EC 1.5.3.14, 1.5.99.6
   H2O2 + 4-Aminobutanal + 1,3-Propanediamine -> H2O + O2 + Spermidine  (cytosol)